A KEGG organism pathway
Organism: Nocardioides sp. JQ2195 (Prokaryotes > Bacteria > Actinomycetota > Nocardioides)
The steps and any description are KEGG's general ones. This genome's genes are matched to them by orthology.
Only part of this genome's gene assignments is listed here.

[Genes]
  prcA (ncot_08850): proteasome alpha subunit [K03432; EC 3.4.25.1]
  prcB (ncot_08855): proteasome beta subunit [K03433; EC 3.4.25.1]
  arc (ncot_08875): proteasome-associated ATPase [K13527]

Name of this pathway: Proteasome - Nocardioides sp. JQ2195
KEGG pathway noca03050
Class: Genetic Information Processing > Folding, sorting and degradation
